Vitamin B6 metabolism - Escherichia coli NA114 (UPEC)
KEGG pathway ena00750
Organism: Escherichia coli NA114 (UPEC) (Prokaryotes > Bacteria > Enterobacteria > Escherichia)
Derived from the reference map by orthology, which does not show that the pathway is active here.
Class: Metabolism > Metabolism of cofactors and vitamins

[Pyridoxal phosphate biosynthesis, erythrose-4P => pyridoxal-P (module M00124, complete in this genome)]
Step 1: D-Erythrose 4-phosphate <=> 4-Phospho-D-erythronate. D-Erythrose 4-phosphate + NAD+ + H2O <=> 4-Phospho-D-erythronate + NADH + H+ (R01825, EC 1.2.1.72). Catalysed by D-erythrose 4-phosphate dehydrogenase: epd (ECNA114_2967).
Step 2: 4-Phospho-D-erythronate <=> 2-Oxo-3-hydroxy-4-phosphobutanoate. 4-Phospho-D-erythronate + NAD+ <=> 2-Oxo-3-hydroxy-4-phosphobutanoate + NADH + H+ (R04210, EC 1.1.1.290). Catalysed by erythronate-4-phosphate dehydrogenase: pdxB (ECNA114_2411).
Step 3: 2-Oxo-3-hydroxy-4-phosphobutanoate <=> O-Phospho-4-hydroxy-L-threonine. O-Phospho-4-hydroxy-L-threonine + 2-Oxoglutarate <=> 2-Oxo-3-hydroxy-4-phosphobutanoate + L-Glutamate (R05085, EC 2.6.1.52). Catalysed by phosphoserine aminotransferase: serC (ECNA114_0939).
Step 4: O-Phospho-4-hydroxy-L-threonine => 2-Amino-3-oxo-4-phosphonooxybutyrate. O-Phospho-4-hydroxy-L-threonine + NAD+ <=> 2-Amino-3-oxo-4-phosphonooxybutyrate + NADH + H+ (R05681, EC 1.1.1.262). Catalysed by 4-hydroxythreonine-4-phosphate dehydrogenase: pdxA1 (ECNA114_0042), pdxA (ECNA114_4495).
Step 5: 2-Amino-3-oxo-4-phosphonooxybutyrate => 3-Amino-2-oxopropyl phosphate. 2-Amino-3-oxo-4-phosphonooxybutyrate <=> 3-Amino-2-oxopropyl phosphate + CO2 (R07406, EC 1.1.1.262). Catalysed by 4-hydroxythreonine-4-phosphate dehydrogenase: pdxA1, pdxA.
Step 6: 3-Amino-2-oxopropyl phosphate => Pyridoxine phosphate. 3-Amino-2-oxopropyl phosphate + 1-Deoxy-D-xylulose 5-phosphate <=> Pyridoxine phosphate + Orthophosphate + 2 H2O (R05838, EC 2.6.99.2). Catalysed by pyridoxine 5-phosphate synthase: pdxJ (ECNA114_2637).
Step 7: Pyridoxine phosphate => Pyridoxal phosphate. Pyridoxine phosphate + Oxygen <=> Hydrogen peroxide + Pyridoxal phosphate (R00278, EC 1.4.3.5). Catalysed by pyridoxamine 5'-phosphate oxidase: ECNA114_1686.

[Further reactions]
* O-Phospho-4-hydroxy-L-threonine => 4-Hydroxy-L-threonine. O-Phospho-4-hydroxy-L-threonine + H2O <=> 4-Hydroxy-L-threonine + Orthophosphate (R05086, EC 4.2.3.1). Catalysed by threonine synthase: thrC (ECNA114_4648).
* Pyridoxine <=> Pyridoxal. Pyridoxine + NADP+ <=> Pyridoxal + NADPH + H+ (R01708, EC 1.1.1.65). Catalysed by pyridoxine 4-dehydrogenase: ydbC (ECNA114_1552).
* Pyridoxal => Pyridoxal phosphate. ATP + Pyridoxal <=> ADP + Pyridoxal phosphate (R00174, EC 2.7.1.35). Catalysed by pyridoxine kinase: ECNA114_1684, pdxK (ECNA114_2495).
* Pyridoxal phosphate => Pyridoxal. Pyridoxal phosphate + H2O <=> Pyridoxal + Orthophosphate (R00173, EC 3.1.3.74). Catalysed by pyridoxal phosphatase: ybhA (ECNA114_0697); sugar-phosphatase / pyridoxal phosphatase: yigL (ECNA114_4118).
* Pyridoxine <=> Pyridoxal. Pyridoxine + Oxygen <=> Pyridoxal + Hydrogen peroxide (R01711, EC 1.4.3.5). Catalysed by pyridoxamine 5'-phosphate oxidase: ECNA114_1686.
* Pyridoxine => Pyridoxine phosphate. ATP + Pyridoxine <=> ADP + Pyridoxine phosphate (R01909, EC 2.7.1.35). Catalysed by pyridoxine kinase: ECNA114_1684, pdxK.
* Pyridoxine phosphate => Pyridoxine. Pyridoxine + Orthophosphate <=> Pyridoxine phosphate + H2O (R01911, EC 3.1.3.74). Catalysed by sugar-phosphatase / pyridoxal phosphatase: yigL.
* Pyridoxamine phosphate => Pyridoxal phosphate. Pyridoxamine phosphate + H2O + Oxygen <=> Pyridoxal phosphate + Ammonia + Hydrogen peroxide (R00277, EC 1.4.3.5). Catalysed by pyridoxamine 5'-phosphate oxidase: ECNA114_1686.
* Pyridoxamine <=> Pyridoxal. Pyridoxamine + H2O + Oxygen <=> Pyridoxal + Ammonia + Hydrogen peroxide (R01710, EC 1.4.3.5). Catalysed by pyridoxamine 5'-phosphate oxidase: ECNA114_1686.
* Pyridoxamine => Pyridoxamine phosphate. ATP + Pyridoxamine <=> ADP + Pyridoxamine phosphate (R02493, EC 2.7.1.35). Catalysed by pyridoxine kinase: ECNA114_1684, pdxK.

[Modules complete in this genome]
* Pyridoxal phosphate biosynthesis, erythrose-4P => pyridoxal-P (M00124)
